Path2Models BMID000000141773: Galactose metabolism
Organism: Leifsonia xyli subsp. xyli (strain CTCB07)
9 reactions and 7 genes.
The model assigns no subsystems; reactions are grouped by the KEGG pathway of their KEGG reaction, so a group may be only a fragment of its pathway. Arrows are two-way because the pipeline did not curate directions.

reaction | equation | compartment | EC | gene rule | PMID
alpha-D-Glucose 1-phosphate 1,6-phosphomutase | alpha-D-glucose 6-phosphate(2-) <-> alpha-D-glucose 1-phosphate(2-) | intracellular | 5.4.2.10, 5.4.2.2, 5.4.2.5, 5.4.2.6, 5.4.2.8 | Lxx02380 | -
UTP:alpha-D-glucose-1-phosphate uridylyltransferase | H(+) + diphosphate(3-) + UDP-D-glucose(2-) <-> H(+) + UTP (3-) + alpha-D-glucose 1-phosphate(2-) | intracellular | 2.7.7.9 | Lxx05910 | -
UTP:D-Tagatose 6-phosphate 1-phosphotransferase | 2 H(+) + D-tagatose 1,6-bisphosphate + UDP <-> UTP (3-) + D-tagatofuranose 6-phosphate(2-) | intracellular | 2.7.1.11 | Lxx07530 | -
ATP:D-tagatose-6-phosphate 1-phosphotransferase | H(+) + D-tagatose 1,6-bisphosphate + ADP <-> ATP + D-tagatofuranose 6-phosphate(2-) | intracellular | 2.7.1.11, 2.7.1.144, 2.7.1.145, 2.7.1.56 | Lxx07530 | -
CTP:D-Tagatose 6-phosphate 1-phosphotransferase | 2 H(+) + D-tagatose 1,6-bisphosphate + CDP <-> CTP(3-) + D-tagatofuranose 6-phosphate(2-) | intracellular | 2.7.1.11 | Lxx07530 | -
ITP:D-Tagatose 6-phosphate 1-phosphotransferase | 2 H(+) + D-tagatose 1,6-bisphosphate + IDP <-> ITP(3-) + D-tagatofuranose 6-phosphate(2-) | intracellular | 2.7.1.11 | Lxx07530 | -
ATP:alpha-D-glucose 6-phosphotransferase | H(+) + alpha-D-glucose 6-phosphate(2-) + ADP <-> ATP + alpha-D-glucose | intracellular | 2.7.1.1, 2.7.1.2 | Lxx15430 or Lxx09960 | -
alpha-D-Glucose 6-phosphate phosphohydrolase | H2O + alpha-D-glucose 6-phosphate(2-) <-> phosphate + alpha-D-glucose | intracellular | 3.1.3.9 | Lxx09960 or Lxx15430 | -
UDP-glucose 4-epimerase | UDP-D-glucose(2-) <-> UDP-alpha-D-galactose | intracellular | 5.1.3.2 | Lxx04960 or Lxx05210 | -

Genes: Lxx02380, Lxx15430, Lxx09960, Lxx05910, Lxx07530, Lxx04960, Lxx05210